Path2Models BMID000000142332: Carbon fixation in photosynthetic organisms
Organism: Helicobacter pylori XZ274
13 reactions and 11 genes.
The model assigns no subsystems; reactions are grouped by the KEGG pathway of their KEGG reaction, so a group may be only a fragment of its pathway. Arrows are two-way because the pipeline did not curate directions.

- D-fructofuranose 1,6-bisphosphate(4-) <=> D-glyceraldehyde 3-phosphate + glycerone phosphate in the intracellular. D-fructose-1,6-bisphosphate D-glyceraldehyde-3-phosphate-lyase (glycerone-phosphate-forming) (EC 4.1.2.13), encoded by MWE_0250. KEGG R01068, R01070.
- H(+) + NADH(2-) + 3-phosphonato-D-glyceroyl phosphate(4-) <=> D-glyceraldehyde 3-phosphate + NAD(+) + phosphate in the intracellular. D-glyceraldehyde-3-phosphate:NAD+ oxidoreductase (phosphorylating) (EC 1.2.1.12, 1.2.1.13, 1.2.1.59), encoded by MWE_0073 or MWE_1076. KEGG R01061.
- glycerone phosphate <=> D-glyceraldehyde 3-phosphate in the intracellular. D-glyceraldehyde-3-phosphate aldose-ketose-isomerase (EC 5.3.1.1), encoded by MWE_0268. KEGG R01015.
- sedoheptulose 7-phosphate(2-) + D-glyceraldehyde 3-phosphate <=> D-xylulose 5-phosphate(2-) + D-ribose 5-phosphate in the intracellular. Sedoheptulose-7-phosphate:D-glyceraldehyde-3-phosphate glycolaldehyde transferase (EC 2.2.1.1), encoded by MWE_0437. KEGG R01641.
- D-ribulose 5-phosphate(2-) <=> D-ribose 5-phosphate in the intracellular. D-ribose-5-phosphate aldose-ketose-isomerase (EC 5.3.1.20, 5.3.1.6), encoded by MWE_0944. KEGG R01056.
- D-xylulose 5-phosphate(2-) <=> D-ribulose 5-phosphate(2-) in the intracellular. D-Ribulose-5-phosphate 3-epimerase (EC 5.1.3.1), encoded by MWE_1744. KEGG R01529.
- D-xylulose 5-phosphate(2-) + D-erythrose 4-phosphate(2-) <=> D-glyceraldehyde 3-phosphate + beta-D-fructofuranose 6-phosphate(2-) in the intracellular. D-Fructose 6-phosphate:D-glyceraldehyde-3-phosphate glycolaldehyde transferase (EC 2.2.1.1), encoded by MWE_0437. KEGG R01067, R01830.
- H(+) + 3-phosphonato-D-glyceroyl phosphate(4-) + NADPH <=> NADP(+) + D-glyceraldehyde 3-phosphate + phosphate in the intracellular. D-glyceraldehyde-3-phosphate:NADP+ oxidoreductase (phosphorylating) (EC 1.2.1.13, 1.2.1.59), encoded by MWE_0073 or MWE_1076. KEGG R01063.
- H2O + D-fructofuranose 1,6-bisphosphate(4-) <=> beta-D-fructofuranose 6-phosphate(2-) + phosphate in the intracellular. D-Fructose-1,6-bisphosphate 1-phosphohydrolase (EC 3.1.3.11), encoded by MWE_1745. KEGG R00762, R04780.
- D-erythrose 4-phosphate(2-) + glycerone phosphate <=> sedoheptulose 1,7-bisphosphate(4-) in the intracellular. Sedoheptulose 1,7-bisphosphate D-glyceraldehyde-3-phosphate-lyase (EC 4.1.2.-, 4.1.2.13), encoded by MWE_0250. KEGG R01829.
- 3-phosphonato-D-glyceroyl phosphate(4-) + ADP <=> 3-phospho-D-glycerate + ATP in the intracellular. ATP:3-phospho-D-glycerate 1-phosphotransferase (EC 2.7.2.3), encoded by MWE_0074. KEGG R01512.
- oxaloacetate + L-glutamate <=> 2-oxoglutarate + L-aspartate(1-) in the intracellular. L-Aspartate:2-oxoglutarate aminotransferase (EC 2.6.1.1), encoded by MWE_0835. KEGG R00355.
- pyruvate + L-glutamate <=> 2-oxoglutarate + L-alanine zwitterion in the intracellular. L-Alanine:2-oxoglutarate aminotransferase (EC 2.6.1.2), encoded by MWE_1730 or MWE_0835. KEGG R00258.